N-Glycan biosynthesis in Rivularia sp. PCC 7116
Subsystem of Path2Models BMID000000142646, a genome-scale metabolic model of Rivularia sp. PCC 7116. It holds 1 reaction and 3 genes.
The model assigns no subsystems; reactions are grouped by the KEGG pathway of their KEGG reaction, so a group may be only a fragment of its pathway. Arrows are two-way because the pipeline did not curate directions.

1. GDPmannose:dolichyl-phosphate O-beta-D-mannosyltransferase (MNXR59218_i), EC 2.4.1.83
   H(+) + GDP-alpha-D-mannose + Dolichyl phosphate ⇌ Dolichyl phosphate D-mannose + GDP(2-)  (intracellular)
   Genes: Riv7116_1073 or Riv7116_1179 or Riv7116_4534
   KEGG R01009

Genes: Riv7116_1073, Riv7116_1179, Riv7116_4534